Cardiolipin Biosynthesis CL(20:4(5Z,8Z,11Z,14Z)/18:0/20:5(5Z,8Z,11Z,14Z,17Z)/22:6(4Z,7Z,10Z,13Z,16Z,19Z)) (SMP0238675)

Organism: Homo sapiens
Category: Metabolite Pathway / Metabolic

Summary:
Cardiolipin (CL) is an important component of the inner mitochondrial membrane where it constitutes about 20% of the total lipid composition. It is essential for the optimal function of numerous enzymes that are involved in mitochondrial energy metabolism (Wikipedia). Cardiolipin biosynthesis occurs mainly in the mitochondria, but there also exists an alternative synthesis route for CDP-diacylglycerol that takes place in the endoplasmic reticulum. This second route may supplement this pathway. All membrane-localized enzymes are coloured dark green in the image. First, dihydroxyacetone phosphate (or glycerone phosphate) from glycolysis is used by the cytosolic enzyme glycerol-3-phosphate dehydrogenase [NAD(+)] to synthesize sn-glycerol 3-phosphate. Second, the mitochondrial outer membrane enzyme glycerol-3-phosphate acyltransferase esterifies an acyl-group to the sn-1 position of sn-glycerol 3-phosphate to form 1-acyl-sn-glycerol 3-phosphate (lysophosphatidic acid or LPA). Third, the enzyme 1-acyl-sn-glycerol-3-phosphate acyltransferase converts LPA into phosphatidic acid (PA or 1,2-diacyl-sn-glycerol 3-phosphate) by esterifying an acyl-group to the sn-2 position of the glycerol backbone. PA is then transferred to the inner mitochondrial membrane to continue cardiolipin synthesis. Fourth, magnesium-dependent phosphatidate cytidylyltransferase catalyzes the conversion of PA into CDP-diacylglycerol. Fifth, CDP-diacylglycerol--glycerol-3-phosphate 3-phosphatidyltransferase synthesizes phosphatidylglycerophosphate (PGP). Sixth, phosphatidylglycerophosphatase and protein-tyrosine phosphatase dephosphorylates PGP to form phosphatidylglycerol (PG). Last, cardiolipin synthase catalyzes the synthesis of cardiolipin by transferring a phosphatidyl group from a second CDP-diacylglycerol to PG. It requires a divalent metal cation cofactor.

Reactions among these elements:
1. Dihydroxyacetone phosphate + NADH => Glycerol 3-phosphate + NAD; catalyst: Glycerol-3-phosphate dehydrogenase [NAD(+)], cytoplasmic (GPD1)
2. Arachidonyl-CoA + Glycerol 3-phosphate => Coenzyme A + LysoPA(20:4(5Z,8Z,11Z,14Z)/0:0); catalyst: Glycerol-3-phosphate acyltransferase (GPAM)
3. LysoPA(20:4(5Z,8Z,11Z,14Z)/0:0) + Stearoyl-CoA => PA(20:4(5Z,8Z,11Z,14Z)/18:0) + Coenzyme A; catalyst: 1-Acyl-sn-glycerol-3-phosphate acyltransferase epsilon (AGPAT5)
4. Cytidine triphosphate + PA(20:4(5Z,8Z,11Z,14Z)/18:0) => Pyrophosphate + CDP-DG(20:4(5Z,8Z,11Z,14Z)/18:0); catalyst: Phosphatidate cytidylyltransferase 2 (CDS2)
5. CDP-DG(20:4(5Z,8Z,11Z,14Z)/18:0) + Glycerol 3-phosphate => PGP(20:4(5Z,8Z,11Z,14Z)/18:0) + Cytidine monophosphate; catalyst: CDP-diacylglycerol--glycerol-3-phosphate 3-phosphatidyltransferase, mitochondrial (PGS1)

Proteins:
Glycerol-3-phosphate dehydrogenase [NAD(+)], cytoplasmic (GPD1, P21695); 1-Acyl-sn-glycerol-3-phosphate acyltransferase epsilon (AGPAT5, Q9NUQ2); Phosphatidate cytidylyltransferase 2 (CDS2, O95674); CDP-diacylglycerol--glycerol-3-phosphate 3-phosphatidyltransferase, mitochondrial (PGS1, Q32NB8); Phosphatidylglycerophosphatase and protein-tyrosine phosphatase 1 (PTPMT1, Q8WUK0); Cardiolipin synthase (CRLS1, Q9UJA2); Glycerol-3-phosphate acyltransferase

Genes in the diagram:
GPAM

Metabolites:
Arachidonyl-CoA; CDP-DG(20:4(5Z,8Z,11Z,14Z)/18:0); Coenzyme A; Cytidine monophosphate; Cytidine triphosphate; Dihydroxyacetone phosphate; Glycerol 3-phosphate; Hydrogen Ion; LysoPA(20:4(5Z,8Z,11Z,14Z)/0:0); NAD; NADH; PA(20:4(5Z,8Z,11Z,14Z)/18:0); PG(16:0/16:0); PGP(20:4(5Z,8Z,11Z,14Z)/18:0); Phosphate; Pyrophosphate; Stearoyl-CoA; Water

References:
PMID 16678169, PMID 21173190, PMID 22409430, PMID 16460752, PMID 24549054, PMID 7772607, PMID 14702039, PMID 17974005